One subsystem of AGORA2 Yersinia enterocolitica subsp palearctica YE 149, a genome-scale metabolic model of Yersinia enterocolitica subsp palearctica YE 149, version 2.01: 18 reactions and 22 genes.

- 2-Deoxy-5-hydroxymethylcytidine-5-diphosphate + ATP <=> 2-Deoxy-5-hydroxymethylcytidine-5-triphosphate + ADP in the cytosol. ATP:2-deoxy-5-hydroxymethylcytidine-5-diphosphate phosphotransferase, encoded by WP_005159537.1.
- cytosine + H2O + H+ => Ammonium + uracil in the cytosol. Cytosine Deaminase (EC 3.5.4.1), encoded by (YE149_RS05710 or WP_005159728.1) or WP_005162354.1.
- phosphate + Uridine <=> alpha-D-Ribose 1-phosphate + uracil in the cytosol. Pyrimidine-Nucleoside Phosphorylase (Uracil) (EC 2.4.2.2, 2.4.2.3), encoded by WP_005163896.1 or YE149_RS04685.
- dCTP + 2 H2O => dUMP + Ammonium + Diphosphate in the cytosol. dCTP aminohydrolase (dUMP-forming), encoded by WP_005162332.1 or YE149_RS12820.
- dUMP + H2O => Deoxyuridine + phosphate in the cytosol. 5-Nucleotidase (dUMP) (EC 3.1.3.5, 3.1.3.89), encoded by (YE149_RS11435 or YE149_RS12070) or YE149_RS10070.
- 5,6-dihydrouracil + H2O => N-carbamoyl-beta-alaninate + H+ in the cytosol. Dihydropyrimidinase (5, 6-Dihydrouracil) (EC 3.5.2.2), encoded by YE149_RS15875 or YE149_RS14650.
- dUTP + H2O => dUMP + H+ + Diphosphate in the cytosol. DUTP Diphosphatase (EC 3.6.1.-, 3.6.1.23, 3.6.1.9), encoded by (WP_005164750.1 or YE149_RS07290) or (YE149_RS09040 or WP_005160817.1 or WP_005162886.1).
- 5-Methylcytosine + H2O + H+ => Ammonium + Thymine in the cytosol. 5-Methylcytosine aminohydrolase (EC 3.5.4.1), encoded by (WP_005159728.1 or YE149_RS05710) or WP_005162354.1.
- phosphate + Thymidine <=> 2-Deoxy-D-ribose 1-phosphate + Thymine in the cytosol. Thymidine Phosphorylase (EC 2.4.2.2, 2.4.2.4), encoded by YE149_RS02985 or WP_005159073.1.
- H+ + NADH + Thymine => 5,6-dihydrothymine + NAD+ in the cytosol. 5, 6-Dihydrothymine:NAD+ Oxidoreductase (EC 1.3.1.1), encoded by WP_005158166.1.
- 5,6-dihydrothymine + H2O => 3-Ureidoisobutyrate + H+ in the cytosol. Dihydropyrimidinase (Dihydrothymine) (EC 3.5.2.2), encoded by YE149_RS14650 or YE149_RS15875.
- H2O + UMP => phosphate + Uridine in the cytosol. 5-Nucleotidase (UMP) (EC 3.1.3.5), encoded by YE149_RS11435 or YE149_RS12070.
- dCMP + H2O => Deoxycytidine + phosphate in the cytosol. 5-Nucleotidase (dCMP) (EC 3.1.3.5, 3.1.3.89), encoded by YE149_RS11435 or YE149_RS12070.
- Deoxycytidine + H2O + H+ => Deoxyuridine + Ammonium in the cytosol. Deoxycytidine Deaminase (EC 3.5.4.5), encoded by (WP_005162332.1 or YE149_RS12820) or YE149_RS11530.
- CMP + H2O => Cytidine + phosphate in the cytosol. 5-Nucleotidase (CMP) (EC 3.1.3.5, 3.1.3.91), encoded by YE149_RS11435 or YE149_RS12070.
- Cytidine + H2O + H+ => Ammonium + Uridine in the cytosol. Cytidine Deaminase (EC 3.5.4.5), encoded by (WP_005162332.1 or YE149_RS12820) or YE149_RS11530.
- dTMP + H2O => phosphate + Thymidine in the cytosol. 5-Nucleotidase (dTMP) (EC 3.1.3.35, 3.1.3.5, 3.1.3.89), encoded by YE149_RS11435 or YE149_RS12070.
- 5,6-dihydrouracil + NAD+ => H+ + NADH + uracil in the cytosol. 5, 6-Dihydrouracil:NAD+ Oxidoreductase (EC 1.3.1.1), encoded by WP_005158166.1.

Genes: WP_005159537.1, YE149_RS05710, WP_005159728.1, WP_005162354.1, WP_005162332.1, YE149_RS12820, YE149_RS11530, YE149_RS15875, YE149_RS14650, WP_005164750.1, YE149_RS07290, YE149_RS09040, WP_005160817.1, WP_005162886.1, YE149_RS11435, YE149_RS12070, YE149_RS10070, WP_005163896.1, YE149_RS04685, YE149_RS02985, WP_005159073.1, WP_005158166.1

Subsystem: Pyrimidine catabolism